Purine catabolism in Escherichia coli P0299438 10
Subsystem of AGORA2 Escherichia coli P0299438 10, a genome-scale metabolic model of Escherichia coli P0299438 10, version 2.01. It holds 15 reactions and 17 genes.

- 5-amino-1-(5-phospho-D-ribosyl)imidazole-4-carboxylate + H+ -> 5-amino-1-(5-phospho-D-ribosyl)imidazole + CO2 in the cytosol. 5aizc decarboxylase (EC 4.1.1.21), encoded by (ECP029943810_RS02735 and ECP029943810_RS02740) or ECP029943810_RS02735 or ECP029943810_RS02740.
- Adenosine + H2O + H+ -> Inosine + Ammonium in the cytosol. Adenosine Deaminase (EC 3.5.4.4), encoded by ECP029943810_RS09105.
- Inosine + phosphate <-> Hypoxanthine + alpha-D-Ribose 1-phosphate in the cytosol. Purine-Nucleoside Phosphorylase (Inosine) (EC 2.4.2.1, 2.4.2.15), encoded by ECP029943810_RS24345 or ECP029943810_RS13460.
- Deoxyinosine + phosphate <-> 2-Deoxy-D-ribose 1-phosphate + Hypoxanthine in the cytosol. Purine-Nucleoside Phosphorylase (Deoxyinosine) (EC 2.4.2.1, 2.4.2.4), encoded by ECP029943810_RS24345 or ECP029943810_RS13460.
- 2-deoxyadenosine + phosphate <-> 2-Deoxy-D-ribose 1-phosphate + Adenine in the cytosol. Purine-Nucleoside Phosphorylase (Deoxyadenosine) (EC 2.4.2.1), encoded by ECP029943810_RS24345 or ECP029943810_RS13460.
- Deoxyguanosine + phosphate <-> 2-Deoxy-D-ribose 1-phosphate + Guanine in the cytosol. Purine-Nucleoside Phosphorylase (Deoxyguanosine) (EC 2.4.2.1, 2.4.2.4), encoded by ECP029943810_RS24345 or ECP029943810_RS13460.
- Guanine + H2O + H+ -> Ammonium + Xanthine in the cytosol. Guanine Deaminase (EC 3.5.4.3), encoded by ECP029943810_RS15955.
- Diphosphate + Xanthosine 5-phosphate <-> 5-Phospho-alpha-D-ribose 1-diphosphate + Xanthine in the cytosol. Xanthine phosphoribosyltransferase, reversible (EC 2.4.2.22, 2.4.2.8), encoded by ECP029943810_RS00560 or ECP029943810_RS01120.
- H2O + NAD+ + Xanthine -> H+ + NADH + Urate in the cytosol. Xanthine:NAD+ Oxidoreductase (EC 1.17.1.4), encoded by ECP029943810_RS01440 or (ECP029943810_RS15870 and ECP029943810_RS15880 and ECP029943810_RS15875).
- Guanosine + phosphate <-> Guanine + alpha-D-Ribose 1-phosphate in the cytosol. Purine-Nucleoside Phosphorylase (Guanosine) (EC 2.4.2.1, 2.4.2.15), encoded by ECP029943810_RS24345 or ECP029943810_RS13460.
- Adenosine + H2O -> Adenine + D-ribose in the cytosol. adenosine hydrolase (EC 3.2.2.8), encoded by ECP029943810_RS00075 or ECP029943810_RS12285.
- Allantoin + H2O -> allantoate + H+ in the cytosol. allantoinase (EC 3.5.2.5), encoded by ECP029943810_RS02685.
- H2O + IMP -> Inosine + phosphate in the cytosol. 5-Nucleotidase (IMP) (EC 3.1.3.5, 3.1.3.99), encoded by ECP029943810_RS02530.
- NAD+ + (-)-Ureidoglycolate -> H+ + NADH + Oxalureate in the cytosol. ureidoglycolate dehydrogenase (EC 1.1.1.154), encoded by ECP029943810_RS02710.
- NADP+ + (-)-Ureidoglycolate <-> H+ + NADPH + Oxalureate in the cytosol. (S)-urdglyc[c]:nad[c]P+ oxidoreductase (EC 1.1.1.154), encoded by ECP029943810_RS02710.

Genes: ECP029943810_RS02735, ECP029943810_RS02740, ECP029943810_RS09105, ECP029943810_RS00075, ECP029943810_RS12285, ECP029943810_RS02685, ECP029943810_RS15955, ECP029943810_RS02530, ECP029943810_RS24345, ECP029943810_RS13460, ECP029943810_RS02710, ECP029943810_RS00560, ECP029943810_RS01120, ECP029943810_RS01440, ECP029943810_RS15870, ECP029943810_RS15880, ECP029943810_RS15875